One subsystem of Gut microbiome atlas model msp_1634, a genome-scale metabolic model of Slackia piriformis (metagenomic species pangenome msp_1634): 10 reactions.
The model file names no subsystems; reactions are grouped by the subsystem or pathway that their identifiers have in BiGG, VMH, KEGG or MetaCyc, so a group may be only a fragment of its pathway.

1. (R)-Mevalonate:NAD+ oxidoreductase (CoA-acetylating), EC 1.1.1.88
   2 NAD + CoA + Mevalonic acid ⇌ 2 NADH + 2 H+ + HMG-CoA  (cytosol)

2. ATP:(R)-5-phosphomevalonate phosphotransferase, EC 2.7.4.2
   ATP + 5-phosphomevalonate ⇌ ADP + 5-diphosphomevalonate  (cytosol)

3. ATP:(R)-5-diphosphomevalonate carboxy-lyase (dehydrating), EC 4.1.1.33
   ATP + 5-diphosphomevalonate → ADP + Phosphate + CO2 + Isopentenyldiphosphate  (cytosol)

4. Dimethylallyl-diphosphate:isopentenyl-diphosphate, EC 2.5.1.1, 2.5.1.10, 2.5.1.29
   Isopentenyldiphosphate + DMAPP → PPi + Geranyldiphosphate  (cytosol)

5. Geranyl-diphosphate:isopentenyl-diphosphate geranyltrans-transferase, EC 2.5.1.1, 2.5.1.10, 2.5.1.29
   Isopentenyldiphosphate + Geranyldiphosphate → PPi + Farnesyldiphosphate  (cytosol)

6. trans,trans-Farnesyl-diphosphate:isopentenyl-diphosphate, EC 2.5.1.29
   Isopentenyldiphosphate + Farnesyldiphosphate → PPi + Geranylgeranyl diphosphate  (cytosol)

7. decaprenyl synthase, EC 2.5.1.91
   7 Isopentenyldiphosphate + Farnesyldiphosphate → 7 PPi + all trans Decaprenyl diphosphate  (cytosol)

8. CTP: 2-C-Methyl-D-erythritol 4-phosphate cytidylyltransferase, EC 2.7.7.60
   CTP + 2-C-methyl-D-erythritol4-phosphate ⇌ PPi + 4--cytidine5-diphospho-2-C-methyl-D-erythritol  (cytosol)

9. ATP: 4-(Cytidine 5'-diphospho)-2-C-methyl-D-erythritol, EC 2.7.1.148
   ATP + 4--cytidine5-diphospho-2-C-methyl-D-erythritol ⇌ ADP + 2-phospho-4--cytidine5-diphospho-2-C-methyl-D-erythritol  (cytosol)

10. 2-Phospho-4-(cytidine 5'-diphospho)-2-C-methyl-D-erythritol, EC 4.6.1.12
   CMP + 2-C-methyl-D-erythritol2-4-cyclodiphosphate → 2-phospho-4--cytidine5-diphospho-2-C-methyl-D-erythritol  (cytosol)

Subsystem: Terpenoid backbone biosynthesis